AGORA2 Staphylococcus epidermidis NIHLM037: Bile acid metabolism
Organism: Staphylococcus epidermidis NIHLM037
3 reactions and 7 genes.

reaction | equation | compartment | EC | gene rule | PMID
Glycodeoxycholate hydrolysis by bile salt hydrolase (EC 3.5.1.24) | Glycodeoxycholic Acid + Water => deoxycholic acid + Glycine + proton | extracellular space | - | WP_002499219.1 or HMPREF9984_RS08250 or WP_002447730.1 or WP_002490843.1 | -
rxn03289 | 3alpha,7alpha,12alpha,24-Tetrahydroxy-5beta-cholestanoyl-CoA + Nicotinamide adenine dinucleotide <=> 3alpha,7alpha,12alpha-trihydroxy-24-oxo-5beta-cholestan-26-oyl-CoA(4-) + proton + Nicotinamide adenine dinucleotide - reduced | cytosol | - | HMPREF9984_RS02955 or WP_002487582.1 or HMPREF9984_RS10135 | -
Taurodeoxycholate hydrolysis by bile salt hydrolase (EC 3.5.1.24) | Water + Taurodeoxycholic acid => deoxycholic acid + Taurine | extracellular space | - | WP_002499219.1 or WP_002447730.1 or WP_002490843.1 or HMPREF9984_RS08250 | -

Genes: WP_002499219.1, HMPREF9984_RS08250, WP_002447730.1, WP_002490843.1, HMPREF9984_RS02955, WP_002487582.1, HMPREF9984_RS10135